Histidine metabolism - Lactiplantibacillus plantarum ZJ316
KEGG pathway lpt00340
Organism: Lactiplantibacillus plantarum ZJ316 (Prokaryotes > Bacteria > Bacilli > Lactiplantibacillus)
The steps and any description are KEGG's general ones. This genome's genes are matched to them by orthology.
Class: Metabolism > Amino acid metabolism

## Histidine biosynthesis, PRPP => histidine (module M00026, complete in this genome)
1. 5-Phospho-alpha-D-ribose 1-diphosphate <=> 1-(5-Phospho-D-ribosyl)-ATP. 1-(5-Phospho-D-ribosyl)-ATP + Diphosphate <=> ATP + 5-Phospho-alpha-D-ribose 1-diphosphate (R01071, EC 2.4.2.17). Catalysed by ATP phosphoribosyltransferase: hisG (zj316_2483); ATP phosphoribosyltransferase regulatory subunit: hisZ (zj316_2484).
2. 1-(5-Phospho-D-ribosyl)-ATP => Phosphoribosyl-AMP. 1-(5-Phospho-D-ribosyl)-ATP + H2O <=> Phosphoribosyl-AMP + Diphosphate (R04035, EC 3.6.1.31). Catalysed by phosphoribosyl-ATP pyrophosphohydrolase: hisE (zj316_2476).
3. Phosphoribosyl-AMP => 5-(5-Phospho-D-ribosylaminoformimino)-1-(5-phosphoribosyl)-imidazole-4-carboxamide. Phosphoribosyl-AMP + H2O <=> 5-(5-Phospho-D-ribosylaminoformimino)-1-(5-phosphoribosyl)-imidazole-4-carboxamide (R04037, EC 3.5.4.19). Catalysed by phosphoribosyl-AMP cyclohydrolase: hisI (zj316_2477).
4. 5-(5-Phospho-D-ribosylaminoformimino)-1-(5-phosphoribosyl)-imidazole-4-carboxamide <=> N-(5'-Phospho-D-1'-ribulosylformimino)-5-amino-1-(5''-phospho-D-ribosyl)-4-imidazolecarboxamide (R04640, EC 5.3.1.16). Catalysed by phosphoribosylformimino-5-aminoimidazole carboxamide ribotide isomerase: hisA (zj316_2479).
5. N-(5'-Phospho-D-1'-ribulosylformimino)-5-amino-1-(5''-phospho-D-ribosyl)-4-imidazolecarboxamide => D-erythro-1-(Imidazol-4-yl)glycerol 3-phosphate. N-(5'-Phospho-D-1'-ribulosylformimino)-5-amino-1-(5''-phospho-D-ribosyl)-4-imidazolecarboxamide + L-Glutamine <=> D-erythro-1-(Imidazol-4-yl)glycerol 3-phosphate + 1-(5'-Phosphoribosyl)-5-amino-4-imidazolecarboxamide + L-Glutamate (R04558, EC 4.3.2.10). Catalysed by imidazole glycerol-phosphate synthase subunit HisF: hisF (zj316_2478); imidazole glycerol-phosphate synthase subunit HisH: hisH (zj316_2480).
6. D-erythro-1-(Imidazol-4-yl)glycerol 3-phosphate => 3-(Imidazol-4-yl)-2-oxopropyl phosphate. D-erythro-1-(Imidazol-4-yl)glycerol 3-phosphate <=> 3-(Imidazol-4-yl)-2-oxopropyl phosphate + H2O (R03457, EC 4.2.1.19). Catalysed by imidazoleglycerol-phosphate dehydratase: hisB (zj316_2481).
7. 3-(Imidazol-4-yl)-2-oxopropyl phosphate <=> L-Histidinol phosphate. L-Histidinol phosphate + 2-Oxoglutarate <=> 3-(Imidazol-4-yl)-2-oxopropyl phosphate + L-Glutamate (R03243, EC 2.6.1.9). Catalysed by histidinol-phosphate aminotransferase: hisC (zj316_2475).
8. L-Histidinol phosphate => L-Histidinol. L-Histidinol phosphate + H2O <=> L-Histidinol + Orthophosphate (R03013, EC 3.1.3.15). Catalysed by histidinol-phosphatase (PHP family): hisK (zj316_2485).
9. L-Histidinol => L-Histidinal. L-Histidinol + NAD+ <=> L-Histidinal + NADH + H+ (R03012, EC 1.1.1.23). Catalysed by histidinol dehydrogenase: hisD (zj316_2482).
10. L-Histidinal => L-Histidine. L-Histidinal + H2O + NAD+ <=> L-Histidine + NADH + H+ (R01163, EC 1.1.1.23). Catalysed by histidinol dehydrogenase: hisD.

## Further reactions
- Urocanate => Dihydrourocanate. Dihydrourocanate + Acceptor <=> Urocanate + Reduced acceptor (R10330, EC 1.3.99.33). Catalysed by urocanate reductase: zj316_1469.

## Modules complete in this genome
- Histidine biosynthesis, PRPP => histidine (M00026)
